Pathway: Purine metabolism - Alteromonas sp. B31-7
KEGG pathway altb00230
Organism: Alteromonas sp. B31-7 (Prokaryotes > Bacteria > other Gammaproteobacteria > Alteromonas)
Genes are placed on KEGG's reference pathway by orthology. The organism may not use every step.
Only part of this genome's gene assignments is listed here.
Class: Metabolism > Nucleotide metabolism

## De novo purine biosynthesis, PRPP + glutamine => IMP (module M00048, complete in this genome)
Step 1: 5-Phospho-alpha-D-ribose 1-diphosphate + L-Glutamine => 5-Phosphoribosylamine. 5-Phosphoribosylamine + Diphosphate + L-Glutamate <=> L-Glutamine + 5-Phospho-alpha-D-ribose 1-diphosphate + H2O (R01072, EC 2.4.2.14). Catalysed by amidophosphoribosyltransferase: purF (IUA53_07220).
Step 2: 5-Phosphoribosylamine => 5'-Phosphoribosylglycinamide. ATP + 5-Phosphoribosylamine + Glycine <=> ADP + Orthophosphate + 5'-Phosphoribosylglycinamide (R04144, EC 6.3.4.13). Catalysed by phosphoribosylamine---glycine ligase: purD (IUA53_19450).
Step 3: 5'-Phosphoribosylglycinamide => 5'-Phosphoribosyl-N-formylglycinamide. Reaction R04325 or R06974.
Step 4: 5'-Phosphoribosyl-N-formylglycinamide => 2-(Formamido)-N1-(5'-phosphoribosyl)acetamidine. ATP + 5'-Phosphoribosyl-N-formylglycinamide + L-Glutamine + H2O <=> ADP + Orthophosphate + 2-(Formamido)-N1-(5'-phosphoribosyl)acetamidine + L-Glutamate (R04463, EC 6.3.5.3). Catalysed by phosphoribosylformylglycinamidine synthase: purL (IUA53_15190).
Step 5: 2-(Formamido)-N1-(5'-phosphoribosyl)acetamidine => Aminoimidazole ribotide. ATP + 2-(Formamido)-N1-(5'-phosphoribosyl)acetamidine <=> ADP + Orthophosphate + Aminoimidazole ribotide (R04208, EC 6.3.3.1). Catalysed by phosphoribosylformylglycinamidine cyclo-ligase: purM (IUA53_10505).
Step 6: Aminoimidazole ribotide => 5-Carboxyamino-1-(5-phospho-D-ribosyl)imidazole. Reaction R07404.
Step 7: 5-Carboxyamino-1-(5-phospho-D-ribosyl)imidazole <=> 1-(5-Phospho-D-ribosyl)-5-amino-4-imidazolecarboxylate (R07405, EC 5.4.99.18). Catalysed by 5-(carboxyamino)imidazole ribonucleotide mutase: purE (IUA53_17610).
Step 8: 1-(5-Phospho-D-ribosyl)-5-amino-4-imidazolecarboxylate <=> 1-(5'-Phosphoribosyl)-5-amino-4-(N-succinocarboxamide)-imidazole. ATP + 1-(5-Phospho-D-ribosyl)-5-amino-4-imidazolecarboxylate + L-Aspartate <=> ADP + Orthophosphate + 1-(5'-Phosphoribosyl)-5-amino-4-(N-succinocarboxamide)-imidazole (R04591, EC 6.3.2.6). Catalysed by phosphoribosylaminoimidazole-succinocarboxamide synthase: purC (IUA53_10400).
Step 9: 1-(5'-Phosphoribosyl)-5-amino-4-(N-succinocarboxamide)-imidazole <=> 1-(5'-Phosphoribosyl)-5-amino-4-imidazolecarboxamide. 1-(5'-Phosphoribosyl)-5-amino-4-(N-succinocarboxamide)-imidazole <=> Fumarate + 1-(5'-Phosphoribosyl)-5-amino-4-imidazolecarboxamide (R04559, EC 4.3.2.2). Catalysed by adenylosuccinate lyase: purB (IUA53_08470).
Step 10: 1-(5'-Phosphoribosyl)-5-amino-4-imidazolecarboxamide => 1-(5'-Phosphoribosyl)-5-formamido-4-imidazolecarboxamide. 10-Formyltetrahydrofolate + 1-(5'-Phosphoribosyl)-5-amino-4-imidazolecarboxamide <=> Tetrahydrofolate + 1-(5'-Phosphoribosyl)-5-formamido-4-imidazolecarboxamide (R04560, EC 2.1.2.3). Catalysed by phosphoribosylaminoimidazolecarboxamide formyltransferase / IMP cyclohydrolase: purH (IUA53_19440).
Step 11: 1-(5'-Phosphoribosyl)-5-formamido-4-imidazolecarboxamide <=> IMP. IMP + H2O <=> 1-(5'-Phosphoribosyl)-5-formamido-4-imidazolecarboxamide (R01127, EC 3.5.4.10). Catalysed by phosphoribosylaminoimidazolecarboxamide formyltransferase / IMP cyclohydrolase: purH.

## Guanine ribonucleotide biosynthesis, IMP => GDP,GTP (module M00050, complete in this genome)
Step 1: IMP => Xanthosine 5'-phosphate. IMP + NAD+ + H2O <=> Xanthosine 5'-phosphate + NADH + H+ (R01130, EC 1.1.1.205). Catalysed by IMP dehydrogenase: guaB (IUA53_06280).
Step 2: Xanthosine 5'-phosphate => GMP. ATP + Xanthosine 5'-phosphate + Ammonia <=> AMP + Diphosphate + GMP (R01230, EC 6.3.5.2). Catalysed by GMP synthase (glutamine-hydrolysing): guaA (IUA53_06285). Alternatively: ATP + Xanthosine 5'-phosphate + L-Glutamine + H2O <=> AMP + Diphosphate + GMP + L-Glutamate (R01231, EC 6.3.5.2). Catalysed by GMP synthase (glutamine-hydrolysing): guaA.
Step 3: GMP <=> GDP. ATP + GMP <=> ADP + GDP (R00332, EC 2.7.4.8). Catalysed by guanylate kinase: gmk (IUA53_00615).
Step 4: GDP <=> GTP. ATP + GDP <=> ADP + GTP (R00330, EC 2.7.4.6). Catalysed by nucleoside-diphosphate kinase: ndk (IUA53_06225).

## Deoxyribonucleotide biosynthesis, ADP/GDP/CDP/UDP => dATP/dGTP/dCTP/dUTP (module M00053, complete in this genome)
Step 1: ADP => dADP. dADP + Thioredoxin disulfide + H2O <=> Thioredoxin + ADP (R02017, EC 1.17.4.1). Catalysed by ribonucleoside-diphosphate reductase alpha chain: nrdA (IUA53_10355); ribonucleoside-diphosphate reductase beta chain: nrdB (IUA53_10360).
Step 2: dADP <=> dATP. ATP + dADP <=> ADP + dATP (R01137, EC 2.7.4.6). Catalysed by nucleoside-diphosphate kinase: ndk.
Step 3: New starting compound: GDP => dGDP. dGDP + Thioredoxin disulfide + H2O <=> GDP + Thioredoxin (R02019, EC 1.17.4.1). Catalysed by ribonucleoside-diphosphate reductase alpha chain: nrdA; ribonucleoside-diphosphate reductase beta chain: nrdB.
Step 4: dGDP <=> dGTP. ATP + dGDP <=> ADP + dGTP (R01857, EC 2.7.4.6). Catalysed by nucleoside-diphosphate kinase: ndk.
Step 5: New starting compound: CDP => dCDP. dCDP + Thioredoxin disulfide + H2O <=> Thioredoxin + CDP (R02024, EC 1.17.4.1). Catalysed by ribonucleoside-diphosphate reductase alpha chain: nrdA; ribonucleoside-diphosphate reductase beta chain: nrdB.
Step 6: dCDP => dCTP. ATP + dCDP <=> ADP + dCTP (R02326, EC 2.7.4.6). Catalysed by nucleoside-diphosphate kinase: ndk.
Step 7: New starting compound: UDP => dUDP. dUDP + Thioredoxin disulfide + H2O <=> Thioredoxin + UDP (R02018, EC 1.17.4.1). Catalysed by ribonucleoside-diphosphate reductase alpha chain: nrdA; ribonucleoside-diphosphate reductase beta chain: nrdB.
Step 8: dUDP => dUTP. ATP + dUDP <=> ADP + dUTP (R02331, EC 2.7.4.6). Catalysed by nucleoside-diphosphate kinase: ndk.

## Adenine ribonucleotide biosynthesis, IMP => ADP,ATP (module M00049, complete in this genome)
Step 1: IMP => N6-(1,2-Dicarboxyethyl)-AMP. Reaction R01135.
Step 2: N6-(1,2-Dicarboxyethyl)-AMP => AMP. N6-(1,2-Dicarboxyethyl)-AMP <=> Fumarate + AMP (R01083, EC 4.3.2.2). Catalysed by adenylosuccinate lyase: purB.
Step 3: AMP <=> ADP. ATP + AMP <=> 2 ADP (R00127, EC 2.7.4.3). Catalysed by adenylate kinase: adk (IUA53_06860).
Step 4: ADP <=> ATP. ATP + NDP <=> ADP + Nucleoside triphosphate (R00331, EC 2.7.4.6). Catalysed by nucleoside-diphosphate kinase: ndk.

## Guanine ribonucleotide degradation, GMP => Urate (module M00959, partly present)
Step 1: GMP => Guanosine. GMP + H2O <=> Guanosine + Orthophosphate (R01227, EC 3.1.3.5, 3.1.3.-). Catalysed by 5'/3'-nucleotidase: surE (IUA53_17200); GMP/IMP 5'-nucleotidase: yrfG (IUA53_19585).
Step 2: Guanosine <=> Guanine. Reaction R02147.
Step 3: Guanine => Xanthine. Guanine + H2O <=> Xanthine + Ammonia (R01676, EC 3.5.4.3). Catalysed by guanine deaminase: guaD (IUA53_11630).
Step 4: Xanthine => Urate. Xanthine + NAD+ + H2O <=> Urate + NADH + H+ (R02103, EC 1.17.1.4). Catalysed by xanthine dehydrogenase large subunit: xdhB (IUA53_11610); xanthine dehydrogenase YagT iron-sulfur-binding subunit: IUA53_05655.

## Further reactions
- IMP => Inosine. IMP + H2O <=> Inosine + Orthophosphate (R01126, EC 3.1.3.5, 3.1.3.-). Catalysed by 5'/3'-nucleotidase: surE; GMP/IMP 5'-nucleotidase: yrfG.
- AMP => Adenosine. AMP + H2O <=> Adenosine + Orthophosphate (R00183, EC 3.1.3.5). Catalysed by 5'/3'-nucleotidase: surE.
- Hypoxanthine => Xanthine. Hypoxanthine + NAD+ + H2O <=> Xanthine + NADH + H+ (R01768, EC 1.17.1.4). Catalysed by xanthine dehydrogenase large subunit: xdhB; xanthine dehydrogenase YagT iron-sulfur-binding subunit: IUA53_05655.
- 5-Hydroxyisourate => 5-Hydroxy-2-oxo-4-ureido-2,5-dihydro-1H-imidazole-5-carboxylate. 5-Hydroxyisourate + H2O <=> 5-Hydroxy-2-oxo-4-ureido-2,5-dihydro-1H-imidazole-5-carboxylate (R06601, EC 3.5.2.17). Catalysed by 5-hydroxyisourate hydrolase: uraH (IUA53_11625).
- 5-Hydroxy-2-oxo-4-ureido-2,5-dihydro-1H-imidazole-5-carboxylate => (S)-Allantoin. 5-Hydroxy-2-oxo-4-ureido-2,5-dihydro-1H-imidazole-5-carboxylate <=> (S)-Allantoin + CO2 (R06604, EC 4.1.1.97). Catalysed by 2-oxo-4-hydroxy-4-carboxy-5-ureidoimidazoline decarboxylase: uraD (IUA53_11620).
- (S)-Allantoin <=> Allantoate. (S)-Allantoin + H2O <=> Allantoate (R02425, EC 3.5.2.5). Catalysed by allantoinase: puuE (IUA53_11595).
- 1-(5'-Phosphoribosyl)-5-amino-4-imidazolecarboxamide <=> 5-Amino-4-imidazolecarboxyamide. 1-(5'-Phosphoribosyl)-5-amino-4-imidazolecarboxamide + Diphosphate <=> 5-Amino-4-imidazolecarboxyamide + 5-Phospho-alpha-D-ribose 1-diphosphate (R04378, EC 2.4.2.7). Catalysed by adenine phosphoribosyltransferase: apt (IUA53_06825).
- dAMP <=> dADP. ATP + dAMP <=> ADP + dADP (R01547, EC 2.7.4.3). Catalysed by adenylate kinase: adk.
- dAMP <=> Deoxyadenosine. dAMP + H2O <=> Deoxyadenosine + Orthophosphate (R02088, EC 3.1.3.5, 3.1.3.89). Catalysed by 5'/3'-nucleotidase: surE; 5'-deoxynucleotidase: yfbR (IUA53_10815).
- AMP <=> Adenine. AMP + Diphosphate <=> Adenine + 5-Phospho-alpha-D-ribose 1-diphosphate (R00190, EC 2.4.2.7). Catalysed by adenine phosphoribosyltransferase: apt.
- Xanthosine 5'-phosphate => Xanthosine. Xanthosine 5'-phosphate + H2O <=> Xanthosine + Orthophosphate (R02719, EC 3.1.3.5). Catalysed by 5'/3'-nucleotidase: surE.
- Urea => HCO3- + Ammonia. Urea + 2 H2O <=> HCO3- + 2 Ammonia (R13420, EC 3.5.1.5). Catalysed by urease subunit alpha: ureC (IUA53_00860); urease subunit gamma: ureA (IUA53_00850).
- ATP => AMP. ATP + H2O <=> AMP + Diphosphate (R00087, EC 3.6.1.9). Catalysed by nucleoside triphosphate diphosphatase: mazG (IUA53_16440).
- dGTP => dGMP. dGTP + H2O <=> dGMP + Diphosphate (R01855, EC 3.6.1.-). Catalysed by XTP/dITP diphosphohydrolase: rdgB (IUA53_15665).
- dGMP <=> Deoxyguanosine. dGMP + H2O <=> Deoxyguanosine + Orthophosphate (R01968, EC 3.1.3.5, 3.1.3.89). Catalysed by 5'/3'-nucleotidase: surE; 5'-deoxynucleotidase: yfbR.
- dGMP <=> dGDP. ATP + dGMP <=> ADP + dGDP (R02090, EC 2.7.4.8). Catalysed by guanylate kinase: gmk.
- N6-Succino-2-amino-2'-deoxyadenylate => dZMP. N6-Succino-2-amino-2'-deoxyadenylate <=> dZMP + Fumarate (R12851, EC 4.3.2.2). Catalysed by adenylosuccinate lyase: purB.
- dZMP => dZDP. dZMP + ATP <=> dZDP + ADP (R12852, EC 2.7.4.8). Catalysed by guanylate kinase: gmk.
- dZDP => dZTP. dZDP + ATP <=> dZTP + ADP (R12853, EC 2.7.4.6). Catalysed by nucleoside-diphosphate kinase: ndk.
- GTP => GMP. GTP + H2O <=> GMP + Diphosphate (R00426, EC 3.6.1.9). Catalysed by nucleoside triphosphate diphosphatase: mazG.
- GTP => Guanosine 3'-diphosphate 5'-triphosphate. ATP + GTP <=> AMP + Guanosine 3'-diphosphate 5'-triphosphate (R00429, EC 2.7.6.5). Catalysed by GTP pyrophosphokinase: relA (IUA53_16445); GTP diphosphokinase / guanosine-3',5'-bis(diphosphate) 3'-diphosphatase: spoT (IUA53_00625).
- Guanosine 3',5'-bis(diphosphate) <=> GDP. Guanosine 3',5'-bis(diphosphate) + H2O <=> GDP + Diphosphate (R00336, EC 3.1.7.2). Catalysed by GTP diphosphokinase / guanosine-3',5'-bis(diphosphate) 3'-diphosphatase: spoT.
- ITP => IDP. ITP + H2O <=> IDP + Orthophosphate (R00719, EC 3.6.1.73). Catalysed by inosine/xanthosine triphosphatase: yjjX (IUA53_19580).
- IDP <=> ITP. ATP + IDP <=> ADP + ITP (R00722, EC 2.7.4.6). Catalysed by nucleoside-diphosphate kinase: ndk.
- ITP => IMP. ITP + H2O <=> IMP + Diphosphate (R00720, EC 3.6.1.66). Catalysed by XTP/dITP diphosphohydrolase: rdgB; nucleoside triphosphate diphosphatase: mazG.
- ADP-ribose => D-Ribose 5-phosphate. ADP-ribose + H2O <=> AMP + D-Ribose 5-phosphate (R01054, EC 3.6.1.13, 3.6.1.-). Catalysed by ADP-ribose diphosphatase: nudF (IUA53_17005); ADP compounds hydrolase: nudE (IUA53_19590).
- XTP => Xanthosine 5'-phosphate. XTP + H2O <=> Xanthosine 5'-phosphate + Diphosphate (R02720, EC 3.6.1.66). Catalysed by XTP/dITP diphosphohydrolase: rdgB.
- dIDP <=> dITP. ATP + dIDP <=> ADP + dITP (R03530, EC 2.7.4.6). Catalysed by nucleoside-diphosphate kinase: ndk.
- dITP => 2'-Deoxyinosine 5'-phosphate. dITP + H2O <=> 2'-Deoxyinosine 5'-phosphate + Diphosphate (R03531, EC 3.6.1.66). Catalysed by XTP/dITP diphosphohydrolase: rdgB.
- 3'-AMP => Adenosine. 3'-AMP + H2O <=> Adenosine + Orthophosphate (R01562, EC 3.1.3.6). Catalysed by 5'/3'-nucleotidase: surE.
- Guanosine 3'-phosphate => Guanosine. Guanosine 3'-phosphate + H2O <=> Guanosine + Orthophosphate (R02148, EC 3.1.3.6). Catalysed by 5'/3'-nucleotidase: surE.
- Sulfate => Adenylyl sulfate. ATP + Sulfate <=> Diphosphate + Adenylyl sulfate (R00529, EC 2.7.7.4). Catalysed by sulfate adenylyltransferase subunit 1: cysN (IUA53_13060); sulfate adenylyltransferase subunit 2: cysD (IUA53_13045).
- Adenylyl sulfate => 3'-Phosphoadenylyl sulfate. ATP + Adenylyl sulfate <=> ADP + 3'-Phosphoadenylyl sulfate (R00509, EC 2.7.1.25). Catalysed by adenylylsulfate kinase: cysC (IUA53_13050).

## Modules complete in this genome
- De novo purine biosynthesis, PRPP + glutamine => IMP (M00048)
- Adenine ribonucleotide biosynthesis, IMP => ADP,ATP (M00049)
- Guanine ribonucleotide biosynthesis, IMP => GDP,GTP (M00050)
- Deoxyribonucleotide biosynthesis, ADP/GDP/CDP/UDP => dATP/dGTP/dCTP/dUTP (M00053)
